Pantothenate and CoA biosynthesis in Caenorhabditis elegans
Subsystem of mergedModel (LewisLabUCSD/celegans_reconciliation), a genome-scale metabolic model of Caenorhabditis elegans. It holds 7 reactions and 7 genes.

reaction | equation | compartment | EC | gene rule | PMID
ATP:pantothenate 4-phosphotransferase | ATP + (R)-Pantothenate → ADP + H+ + D-4-Phosphopantothenate | cytosol | - | pnk-1 [WBGene00004068] or pnk-4 [WBGene00006862] | -
(R)-4-Phosphopantothenate:L-cysteine ligase (ATP-dependent) | ATP + L-Cysteine + D-4-Phosphopantothenate → H+ + AMP + Diphosphate + N-((R)-4-Phosphopantothenoyl)-L-cysteine | cytosol | - | Y71H2AM.6 [WBGene00022171] | -
N-[(R)-4-Phosphopantothenoyl]-L-cysteine carboxy-lyase | H+ + N-((R)-4-Phosphopantothenoyl)-L-cysteine → CO2 + Pantetheine 4-phosphate | cytosol | - | ppcd-1 [WBGene00009138] | -
(R)-4-Phosphopantothenate:L-cysteine ligase (CTP-dependent) | L-Cysteine + CTP + D-4-Phosphopantothenate → H+ + Diphosphate + CMP + N-((R)-4-Phosphopantothenoyl)-L-cysteine | cytosol | - | Y71H2AM.6 [WBGene00022171] | -
ATP:pantetheine-4-phosphate adenylyltransferase | H+ + ATP + Pantetheine 4-phosphate ⇌ Diphosphate + Dephospho-CoA | mitochondrion | - | Y65B4A.8 [WBGene00022031] | -
ATP:dephospho-CoA 3-phosphotransferase | ATP + Dephospho-CoA → Coenzyme A + H+ + ADP | mitochondrion | - | T05G5.5 [WBGene00011500] or Y65B4A.8 [WBGene00022031] | -
coenzyme A demand | Coenzyme A → | cytosol | - | NA | -